target_model_Cluster06_t1pks (kaist-sbml/gem): Chlorocyclohexane and chlorobenzene degradation
Organism: an organism or community that the file does not name
4 reactions and 1 gene.

1. 1,3,4,6-tetrachloro-1,4-cyclohexadiene chlorohydrolase (R05369)
   H2O + 1,3,4,6-Tetrachloro-1,4-cyclohexadiene ⇌ 2,4,5-Trichloro-2,5-cyclohexadiene-1-ol + H+ + Chloride  (cytoplasm)
   Genes: SAP1_RS24755

2. rxn03671 (R05370)
   2,4,5-Trichloro-2,5-cyclohexadiene-1-ol + H2O ⇌ Chloride + H+ + 2,5-Dichloro-2,5-cyclohexadiene-1,4-diol  (cytoplasm)
   Genes: SAP1_RS24755

3. beta-hexachlorocyclohexane halidohydrolase (R07669)
   H2O + beta-1,2,3,4,5,6-Hexachlorocyclohexane ⇌ H+ + beta-2,3,4,5,6-Pentachlorocyclohexanol + Chloride  (cytoplasm)
   Genes: SAP1_RS24755

4. beta-2,3,4,5,6-Pentachlorocyclohexanol halidohydrolase (R07670)
   H2O + beta-2,3,4,5,6-Pentachlorocyclohexanol ⇌ Chloride + H+ + beta-2,3,5,6-Tetrachloro-1,4-cyclohexanediol  (cytoplasm)
   Genes: SAP1_RS24755